Ascorbate and aldarate metabolism in Isosphaera pallida (strain ATCC 43644 / DSM 9630 / IS1B)
Subsystem of Path2Models BMID000000140640, a genome-scale metabolic model of Isosphaera pallida (strain ATCC 43644 / DSM 9630 / IS1B). It holds 7 reactions and 10 genes.
The model assigns no subsystems; reactions are grouped by the KEGG pathway of their KEGG reaction, so a group may be only a fragment of its pathway. Arrows are two-way because the pipeline did not curate directions.

reaction | equation | compartment | EC | gene rule | PMID
2,5-dioxopentanoate:NADP+ 5-oxidoreductase | H2O + NADP(+) + 2,5-dioxopentanoate <-> 2 H(+) + 2-oxoglutarate + NADPH | intracellular | 1.2.1.-, 1.2.1.26, 1.2.1.3 | Isop_1288 or Isop_3556 | -
R03277 | pyruvate + 2-hydroxy-3-oxopropanoate <-> 2-dehydro-3-deoxy-D-glucarate(2-) | intracellular | 4.1.2.20 | Isop_3653 | -
5-Dehydro-4-deoxy-D-glucarate tartronate-semialdehyde-lyase | pyruvate + 2-hydroxy-3-oxopropanoate <-> 5-dehydro-4-deoxy-D-glucarate(2-) | intracellular | 4.1.2.20 | Isop_3653 | -
galactarate hydro-lyase (5-dehydro-4-deoxy-D-glucarate-forming) | H2O + 5-dehydro-4-deoxy-D-glucarate(2-) <-> D-galactarate | intracellular | 4.2.1.42 | MetaCyc_GI5T_1412_MONOMER | -
L-Gulono-1,4-lactone lactonohydrolase | H2O + L-gulono-1,4-lactone <-> H(+) + L-gulonate | intracellular | 3.1.1.17, 3.1.1.25 | Isop_0676 or MetaCyc_GI5T_684_MONOMER or MetaCyc_GI5T_2045_MONOMER | -
UDP-glucose:NAD+ 6-oxidoreductase | H2O + UDP-D-glucose(2-) + 2 NAD(+) <-> 3 H(+) + 2 NADH(2-) + UDP-alpha-D-glucuronate(3-) | intracellular | 1.1.1.22 | Isop_0060 or MetaCyc_GI5T_60_MONOMER or MetaCyc_GI5T_3802_MONOMER | -
D-Glucuronolactone:NAD+ oxidoreductase | 3 H(+) + NADH(2-) + D-glucarate <-> D-glucurono-6,3-lactone + 2 H2O + NAD(+) | intracellular | 1.2.1.3 | Isop_1288 or Isop_3556 | -